Roseburia_intestinalis_L1_82_kbase_refined (hzauzqy/Exogenous-Nutrients): Urea cycle
Organism: Roseburia intestinalis
6 reactions and 11 genes.

reaction | equation | compartment | EC | gene rule | PMID
ACGS: N-acetylglutamate synthase | Acetyl-CoA + L-glutamate -> N-acetyl-L-glutamate(2-) + CoA + H+ | cytosol | 2.3.1.1 | Roseburia_intestinalis_L1-82.fna_assembly.RAST.CDS.2961 or Roseburia_intestinalis_L1-82.fna_assembly.RAST.CDS.1449 or Roseburia_intestinalis_L1-82.fna_assembly.RAST.CDS.3775 or Roseburia_intestinalis_L1-82.fna_assembly.RAST.CDS.3318 or Roseburia_intestinalis_L1-82.fna_assembly.RAST.CDS.3311 or Roseburia_intestinalis_L1-82.fna_assembly.RAST.CDS.3152 or Roseburia_intestinalis_L1-82.fna_assembly.RAST.CDS.3691 | -
AGPR: N-acetyl-g-glutamyl-phosphate reductase | 2-acetamido-5-oxopentanoate + NADP+ + phosphate <-> N-acetyl-L-gamma-glutamyl phosphate(3-) + H+ + NADPH | cytosol | 1.2.1.38 | Roseburia_intestinalis_L1-82.fna_assembly.RAST.CDS.2963 | -
G5SADs: L-Glutamate 5-Semialdehyde Dehydratase (Spontaneous) | L-Glutamate 5-semialdehyde -> 1-Pyrroline-5-carboxylate + H2O + H+ | cytosol | - | - | -
OCBT: ornithine carbamoyltransferase | Carbamoyl phosphate + Ornithine <-> L-citrulline + H+ + phosphate | cytosol | 2.1.3.3 | Roseburia_intestinalis_L1-82.fna_assembly.RAST.CDS.4023 | -
ORNDC: Ornithine Decarboxylase | H+ + Ornithine -> CO2 + Putrescine | cytosol | 4.1.1.17 | Roseburia_intestinalis_L1-82.fna_assembly.RAST.CDS.4225 | -
SPMS: Spermidine Synthase | S-Adenosylmethioninamine + Putrescine -> 5-Methylthioadenosine + H+ + Spermidine | cytosol | 2.5.1.16 | Roseburia_intestinalis_L1-82.fna_assembly.RAST.CDS.3032 | -